A KEGG organism pathway
Organism: Massilia sp. YMA4 (Prokaryotes > Bacteria > Betaproteobacteria > Massilia)
Genes are placed on KEGG's reference pathway by orthology. The organism may not use every step.

[Genes]
DPH57_20730: D-alanyl-D-alanine dipeptidase [K08641; EC 3.4.13.22]
DPH57_14880: D-alanine--D-alanine ligase [K01921; EC 6.3.2.4]
alr (DPH57_10115): alanine racemase [K01775; EC 5.1.1.1]
DPH57_14910: UDP-N-acetylmuramoyl-tripeptide--D-alanyl-D-alanine ligase [K01929; EC 6.3.2.10]
DPH57_14905: phospho-N-acetylmuramoyl-pentapeptide-transferase [K01000; EC 2.7.8.13]
murG (DPH57_14890): undecaprenyldiphospho-muramoylpentapeptide beta-N-acetylglucosaminyltransferase [K02563; EC 2.4.1.227]

Name of this pathway: Vancomycin resistance - Massilia sp. YMA4
KEGG pathway masy01502
Class: Human Diseases > Drug resistance: antimicrobial

Vancomycin (VCM) is a glycopeptide antibiotic agent that inhibits the synthesis of peptidolgycan in the production of bacterial cell walls. It is active in most Gram-positive bacteria and acts by binding to the D-Ala-D-Ala C-terminus of pentapeptide, thus blocking the addition of subunits to the peptidoglycan backbone. The resistance to VCM was first described among enterococci in the late 1980s in Europe. Subsequently, vancomycin-resistant enteococci (VRE) have been observed in many countries. The genes encoding resistance are carried on plasmids that can tranfer themselves from cell to cell and on tranponsons that can jump from plamids to the chromosome. Up to now, at least six resistance operon types are characterized, namely VanA, VanB, VanC, VanD, VanE and VanG. The VanA and VanB operons are detected on plasmids or in the chromosome, whereas the rest are found in the chromosome. In addition, Streptomyces, which is non-pathogenic, non-glycopeptide-producing actinomycete, also shows high-level resistance to VCM. In Streptomyces, novel genes (vanK and vanJ) are characterized with no counterparts found in the resistance clusters of pathogenic bacteria. The expression of vancomycin resistance pathway is induced by the VanS-VanR two component system, and D-Ala-D-Lac or D-Ala-D-Ser dipsipeptides are formed in place of D-Ala-D-Ala dipeptide. Thus, VCM cannot bind to pentadepsipeptide[D-Lac] or pentadepsipeptide[D-Ser]. The D-Ala-D-Lac variation shows high levels of resistance to VCM, especially in VanA type, wheras the D-Ala-D-Ser variation shows low levels of resistance. The modified pepidoglycan can interact with cross-linking enzymes (PBPs), thus cell wall is successfully formed.
